Cell Envelope Biosynthesis in Bacteroides sp.
Subsystem of Bacteroides sp. 20_3 (cgj-tang/MAMBO_MCMC_run), a genome-scale metabolic model of Bacteroides sp.. It holds 54 reactions and 44 genes.
The model file names no subsystems; reactions are grouped by the subsystem or pathway that their identifiers have in BiGG, VMH, KEGG or MetaCyc, so a group may be only a fragment of its pathway.

- Acetoacetyl-ACP + H+ + NADPH <-> (3R)-3-Hydroxyacyl-[acyl-carrier protein] + NADP+ in the cytosol. 3-oxoacyl-[acyl-carrier-protein] reductase (n-C4:0) (EC 1.1.1.100), encoded by 0000000.0.peg.2193 [g10] or (0000000.0.peg.697 [g11] and 0000000.0.peg.701 [g12]).
- (3R)-3-Hydroxyacyl-[acyl-carrier protein] -> But-2-enoyl-[acyl-carrier protein] + H2O in the cytosol. 3-hydroxyacyl-[acyl-carrier-protein] dehydratase (n-C4:0) (EC 4.2.1.59), encoded by 0000000.0.peg.3982 [g8].
- But-2-enoyl-[acyl-carrier protein] + H+ + NADH -> Butyryl-ACP (n-C4:0ACP) + NAD+ in the cytosol. enoyl-[acyl-carrier-protein] reductase (NADH) (n-C4:0) (EC 1.3.1.9), encoded by 0000000.0.peg.259 [g259].
- Butyryl-ACP (n-C4:0ACP) + H+ + Malonyl-[acyl-carrier protein] -> 3-Oxohexanoyl-[acyl-carrier protein] + acyl carrier protein + CO2 in the cytosol. 3-oxoacyl-[acyl-carrier-protein] synthase (n-C6:0) (EC 2.3.1.41), encoded by (0000000.0.peg.2192 [g13] and 0000000.0.peg.4774 [g14]) or (0000000.0.peg.4561 [g15] and 0000000.0.peg.4774 [g14]) or (0000000.0.peg.4774 [g14] and 0000000.0.peg.698 [g16]).
- 3-Oxohexanoyl-[acyl-carrier protein] + H+ + NADPH <-> (R)-3-Hydroxyhexanoyl-[acyl-carrier protein] + NADP+ in the cytosol. 3-oxoacyl-[acyl-carrier-protein] reductase (n-C6:0) (EC 1.1.1.100), encoded by 0000000.0.peg.2193 [g10] or (0000000.0.peg.697 [g11] and 0000000.0.peg.701 [g12]).
- (R)-3-Hydroxyhexanoyl-[acyl-carrier protein] -> H2O + trans-Hex-2-enoyl-[acyl-carrier protein] in the cytosol. 3-hydroxyacyl-[acyl-carrier-protein] dehydratase (n-C6:0) (EC 4.2.1.59), encoded by 0000000.0.peg.3982 [g8].
- H+ + NADH + trans-Hex-2-enoyl-[acyl-carrier protein] -> Hexanoyl-ACP (n-C6:0ACP) + NAD+ in the cytosol. enoyl-[acyl-carrier-protein] reductase (NADH) (n-C6:0) (EC 1.3.1.9), encoded by 0000000.0.peg.259 [g259].
- H+ + Hexanoyl-ACP (n-C6:0ACP) + Malonyl-[acyl-carrier protein] -> 3-Oxooctanoyl-[acyl-carrier protein] + acyl carrier protein + CO2 in the cytosol. 3-oxoacyl-[acyl-carrier-protein] synthase (n-C8:0) (EC 2.3.1.41), encoded by (0000000.0.peg.2192 [g13] and 0000000.0.peg.4774 [g14]) or (0000000.0.peg.4561 [g15] and 0000000.0.peg.4774 [g14]) or (0000000.0.peg.4774 [g14] and 0000000.0.peg.698 [g16]).
- 3-Oxooctanoyl-[acyl-carrier protein] + H+ + NADPH <-> (R)-3-Hydroxyoctanoyl-[acyl-carrier protein] + NADP+ in the cytosol. 3-oxoacyl-[acyl-carrier-protein] reductase (n-C8:0) (EC 1.1.1.100), encoded by 0000000.0.peg.2193 [g10] or (0000000.0.peg.697 [g11] and 0000000.0.peg.701 [g12]).
- (R)-3-Hydroxyoctanoyl-[acyl-carrier protein] -> H2O + trans-Oct-2-enoyl-[acyl-carrier protein] in the cytosol. 3-hydroxyacyl-[acyl-carrier-protein] dehydratase (n-C8:0) (EC 4.2.1.59), encoded by 0000000.0.peg.3982 [g8].
- H+ + NADH + trans-Oct-2-enoyl-[acyl-carrier protein] -> NAD+ + Octanoyl-ACP (n-C8:0ACP) in the cytosol. enoyl-[acyl-carrier-protein] reductase (NADH) (n-C8:0) (EC 1.3.1.9), encoded by 0000000.0.peg.259 [g259].
- H+ + Malonyl-[acyl-carrier protein] + Octanoyl-ACP (n-C8:0ACP) -> 3-Oxodecanoyl-[acyl-carrier protein] + acyl carrier protein + CO2 in the cytosol. 3-oxoacyl-[acyl-carrier-protein] synthase (n-C10:0) (EC 2.3.1.41), encoded by (0000000.0.peg.2192 [g13] and 0000000.0.peg.4774 [g14]) or (0000000.0.peg.4561 [g15] and 0000000.0.peg.4774 [g14]) or (0000000.0.peg.4774 [g14] and 0000000.0.peg.698 [g16]).
- 3-Oxodecanoyl-[acyl-carrier protein] + H+ + NADPH <-> (R)-3-Hydroxydecanoyl-[acyl-carrier protein] + NADP+ in the cytosol. 3-oxoacyl-[acyl-carrier-protein] reductase (n-C10:0) (EC 1.1.1.100), encoded by 0000000.0.peg.2193 [g10] or (0000000.0.peg.697 [g11] and 0000000.0.peg.701 [g12]).
- (R)-3-Hydroxydecanoyl-[acyl-carrier protein] -> H2O + trans-Dec-2-enoyl-[acyl-carrier protein] in the cytosol. 3-hydroxyacyl-[acyl-carrier-protein] dehydratase (n-C10:0) (EC 4.2.1.59), encoded by 0000000.0.peg.3982 [g8].
- H+ + NADH + trans-Dec-2-enoyl-[acyl-carrier protein] -> Decanoyl-ACP (n-C10:0ACP) + NAD+ in the cytosol. enoyl-[acyl-carrier-protein] reductase (NADH) (n-C10:0) (EC 1.3.1.9), encoded by 0000000.0.peg.259 [g259].
- Decanoyl-ACP (n-C10:0ACP) + H+ + Malonyl-[acyl-carrier protein] -> 3-Oxododecanoyl-[acyl-carrier protein] + acyl carrier protein + CO2 in the cytosol. 3-oxoacyl-[acyl-carrier-protein] synthase (n-C12:0) (EC 2.3.1.41), encoded by (0000000.0.peg.2192 [g13] and 0000000.0.peg.4774 [g14]) or (0000000.0.peg.4561 [g15] and 0000000.0.peg.4774 [g14]) or (0000000.0.peg.4774 [g14] and 0000000.0.peg.698 [g16]).
- 3-Oxododecanoyl-[acyl-carrier protein] + H+ + NADPH <-> (R)-3-Hydroxydodecanoyl-[acyl-carrier protein] + NADP+ in the cytosol. 3-oxoacyl-[acyl-carrier-protein] reductase (n-C12:0) (EC 1.1.1.100), encoded by 0000000.0.peg.2193 [g10] or (0000000.0.peg.697 [g11] and 0000000.0.peg.701 [g12]).
- (R)-3-Hydroxydodecanoyl-[acyl-carrier protein] -> H2O + trans-Dodec-2-enoyl-[acyl-carrier protein] in the cytosol. 3-hydroxyacyl-[acyl-carrier-protein] dehydratase (n-C12:0) (EC 4.2.1.59), encoded by 0000000.0.peg.3982 [g8].
- H+ + NADH + trans-Dodec-2-enoyl-[acyl-carrier protein] -> Dodecanoyl-ACP (n-C12:0ACP) + NAD+ in the cytosol. enoyl-[acyl-carrier-protein] reductase (NADH) (n-C12:0) (EC 1.3.1.9), encoded by 0000000.0.peg.259 [g259].
- Dodecanoyl-ACP (n-C12:0ACP) + H+ + Malonyl-[acyl-carrier protein] -> 3-Oxotetradecanoyl-[acyl-carrier protein] + acyl carrier protein + CO2 in the cytosol. 3-oxoacyl-[acyl-carrier-protein] synthase (n-C14:0) (EC 2.3.1.41), encoded by (0000000.0.peg.2192 [g13] and 0000000.0.peg.4774 [g14]) or (0000000.0.peg.4561 [g15] and 0000000.0.peg.4774 [g14]) or (0000000.0.peg.4774 [g14] and 0000000.0.peg.698 [g16]).
- 3-Oxotetradecanoyl-[acyl-carrier protein] + H+ + NADPH <-> (R)-3-Hydroxytetradecanoyl-[acyl-carrier protein] + NADP+ in the cytosol. 3-oxoacyl-[acyl-carrier-protein] reductase (n-C14:0) (EC 1.1.1.100), encoded by 0000000.0.peg.2193 [g10] or (0000000.0.peg.697 [g11] and 0000000.0.peg.701 [g12]).
- (R)-3-Hydroxytetradecanoyl-[acyl-carrier protein] -> H2O + trans-Tetradec-2-enoyl-[acyl-carrier protein] in the cytosol. 3-hydroxyacyl-[acyl-carrier-protein] dehydratase (n-C14:0) (EC 4.2.1.59), encoded by 0000000.0.peg.3982 [g8].
- H+ + NADH + trans-Tetradec-2-enoyl-[acyl-carrier protein] -> Myristoyl-ACP (n-C14:0ACP) + NAD+ in the cytosol. enoyl-[acyl-carrier-protein] reductase (NADH) (n-C14:0) (EC 1.3.1.9), encoded by 0000000.0.peg.259 [g259].
- H+ + Malonyl-[acyl-carrier protein] + Myristoyl-ACP (n-C14:0ACP) -> 3-Oxohexadecanoyl-[acyl-carrier protein] + acyl carrier protein + CO2 in the cytosol. 3-oxoacyl-[acyl-carrier-protein] synthase (n-C16:0) (EC 2.3.1.41), encoded by (0000000.0.peg.2192 [g13] and 0000000.0.peg.4774 [g14]) or (0000000.0.peg.4561 [g15] and 0000000.0.peg.4774 [g14]) or (0000000.0.peg.4774 [g14] and 0000000.0.peg.698 [g16]).
- 3-Oxohexadecanoyl-[acyl-carrier protein] + H+ + NADPH <-> R-3-hydroxypalmitoyl-[acyl-carrier protein] + NADP+ in the cytosol. 3-oxoacyl-[acyl-carrier-protein] reductase (n-C16:0) (EC 1.1.1.100), encoded by 0000000.0.peg.2193 [g10] or (0000000.0.peg.697 [g11] and 0000000.0.peg.701 [g12]).
- R-3-hydroxypalmitoyl-[acyl-carrier protein] -> H2O + trans-Hexadec-2-enoyl-[acyl-carrier protein] in the cytosol. 3-hydroxyacyl-[acyl-carrier-protein] dehydratase (n-C16:0) (EC 4.2.1.59), encoded by 0000000.0.peg.3982 [g8].
- H+ + NADH + trans-Hexadec-2-enoyl-[acyl-carrier protein] -> NAD+ + Palmitoyl-ACP (n-C16:0ACP) in the cytosol. enoyl-[acyl-carrier-protein] reductase (NADH) (n-C16:0) (EC 1.3.1.9), encoded by 0000000.0.peg.259 [g259].
- H+ + Malonyl-[acyl-carrier protein] + Palmitoyl-ACP (n-C16:0ACP) -> 3-Oxooctadecanoyl-[acyl-carrier protein] + acyl carrier protein + CO2 in the cytosol. 3-oxoacyl-[acyl-carrier-protein] synthase (n-C18:0) (EC 2.3.1.41), encoded by (0000000.0.peg.2192 [g13] and 0000000.0.peg.4774 [g14]) or (0000000.0.peg.4561 [g15] and 0000000.0.peg.4774 [g14]) or (0000000.0.peg.4774 [g14] and 0000000.0.peg.698 [g16]).
- 3-Oxooctadecanoyl-[acyl-carrier protein] + H+ + NADPH <-> (R)-3-Hydroxyoctadecanoyl-[acyl-carrier protein] + NADP+ in the cytosol. 3-oxoacyl-[acyl-carrier-protein] reductase (n-C18:0) (EC 1.1.1.100), encoded by 0000000.0.peg.2193 [g10] or (0000000.0.peg.697 [g11] and 0000000.0.peg.701 [g12]).
- (R)-3-Hydroxyoctadecanoyl-[acyl-carrier protein] -> H2O + trans-octadec-2-enoyl-[acyl-carrier protein] in the cytosol. 3-hydroxyacyl-[acyl-carrier-protein] dehydratase (n-C18:0) (EC 4.2.1.59), encoded by 0000000.0.peg.3982 [g8].
- H+ + NADH + trans-octadec-2-enoyl-[acyl-carrier protein] -> NAD+ + Octadecanoyl-ACP (n-C18:0ACP) in the cytosol. enoyl-[acyl-carrier-protein] reductase (NADH) (n-C18:0) (EC 1.3.1.9), encoded by 0000000.0.peg.259 [g259].
- acyl carrier protein + ATP + laurate -> AMP + Dodecanoyl-ACP (n-C12:0ACP) + Diphosphate in the cytosol. acyl-[acyl-carrier-protein] synthetase  (n-C12:0) (EC 6.2.1.20), no gene assigned.
- Acetyl-CoA + D-Glucosamine 1-phosphate -> N-Acetyl-D-glucosamine 1-phosphate + CoA + H+ in the cytosol. glucosamine-1-phosphate N-acetyltransferase (EC 2.3.1.157), no gene assigned.
- N-Acetyl-D-glucosamine 1-phosphate + H+ + UTP -> Diphosphate + UDP-N-acetyl-alpha-D-glucosamine(2-) in the cytosol. UDP-N-acetylglucosamine diphosphorylase (EC 2.7.7.23), no gene assigned.
- UDP-N-acetyl-alpha-D-glucosamine(2-) + Undecaprenyl phosphate -> UMP + Undecaprenyl diphospho N-acetyl-glucosamine in the cytosol. UDP-N-acetylglucosamine:undecaprenylphosphate N-acetylglucosamine -1-phosphate transferase (EC 2.7.8.33), encoded by 0000000.0.peg.1230 [g33] or 0000000.0.peg.1384 [g34] or 0000000.0.peg.2278 [g35] or 0000000.0.peg.329 [g36] or 0000000.0.peg.771 [g37].
- UDP-N-acetyl-alpha-D-glucosamine(2-) <-> UDP-N-acetyl-D-mannosamine in the cytosol. UDP-N-acetylglucosamine 2-epimerase (EC 5.1.3.14), encoded by 0000000.0.peg.2097 [g696] or 0000000.0.peg.3063 [g697] or 0000000.0.peg.343 [g698].
- UDP-N-acetyl-alpha-D-glucosamine(2-) + Undecaprenyl-diphospho-N-acetylmuramoyl-L-alanyl-D-glutamyl-meso-2,6-diaminopimeloyl-D-alanyl-D-alanine -> H+ + Undecaprenyl-diphospho-N-acetylmuramoyl-(N-acetylglucosamine)-L-ala-D-glu-meso-2,6-diaminopimeloyl-D-ala-D-ala + UDP in the cytosol. UDP-N-acetylglucosamine-N-acetylmuramyl-(pentapeptide)pyrophosphoryl-undecaprenol N-acetylglucosamine transferase (EC 2.4.1.227), encoded by 0000000.0.peg.3293 [g703].
- dTTP + D-Glucose 1-phosphate + H+ -> dTDP-glucose(2-) + Diphosphate in the cytosol. glucose-1-phosphate thymidylyltransferase (EC 2.7.7.24), encoded by 0000000.0.peg.3140 [g300] or 0000000.0.peg.3228 [g301] or 0000000.0.peg.3682 [g302].
- dTDP-glucose(2-) -> dTDP-4-dehydro-6-deoxy-alpha-D-glucose(2-) + H2O in the cytosol. dTDPglucose 4,6-dehydratase (EC 4.2.1.46), encoded by 0000000.0.peg.1767 [g663] or 0000000.0.peg.2705 [g664] or 0000000.0.peg.3224 [g665] or 0000000.0.peg.3679 [g666].
- dTDP-4-dehydro-6-deoxy-alpha-D-glucose(2-) -> dTDP-4-dehydro-6-deoxy-L-mannose(2-) in the cytosol. dTDP-4-dehydrorhamnose 3,5-epimerase (EC 5.1.3.13), encoded by 0000000.0.peg.1766 [g656] or 0000000.0.peg.2294 [g657] or 0000000.0.peg.3226 [g658] or 0000000.0.peg.3681 [g659].
- D-Fructose 6-phosphate + L-glutamine -> D-Glucosamine 6-phosphate + L-glutamate(1-) in the cytosol. glutamine-fructose-6-phosphate transaminase (EC 2.6.1.16), no gene assigned.
- D-Glucosamine 1-phosphate <-> D-Glucosamine 6-phosphate in the cytosol. phosphoglucosamine mutase (EC 5.4.2.10), encoded by 469591.4.peg.1600 [g548].
- D-Glutamate <-> L-glutamate(1-) in the cytosol. glutamate racemase (EC 5.1.1.3), encoded by 469591.4.peg.806 [g350].
- GDP + H+ + D-Mannose 1-phosphate -> GDP-alpha-D-mannose(2-) + phosphate in the cytosol. mannose-1-phosphate guanylyltransferase (GDP) (EC 2.7.7.22), encoded by 0000000.0.peg.304 [g463] or 0000000.0.peg.4819 [g464].
- GDP-alpha-D-mannose(2-) -> GDP-4-dehydro-6-deoxy-alpha-D-mannose(2-) + H2O in the cytosol. GDP-D-mannose dehydratase (EC 4.2.1.47), encoded by 0000000.0.peg.3138 [g361].
- H2O + 1D-myo-inositol 1-phosphate(2-) -> myo-inositol + phosphate in the cytosol. myo-inositol 1-phosphatase (EC 3.1.3.25), encoded by 0000000.0.peg.3486 [g479].
- H+ + NADPH + UDP-N-acetyl-3-O-(1-carboxyvinyl)-D-glucosamine -> NADP+ + UDP-N-acetylmuramate in the cytosol. UDP-N-acetylenolpyruvoylglucosamine reductase (EC 1.1.1.158), encoded by 0000000.0.peg.2612 [g706].
- L-alanine + ATP + UDP-N-acetylmuramate -> ADP + H+ + phosphate + UDP-N-acetylmuramoyl-L-alanine in the cytosol. UDP-N-acetylmuramoyl-L-alanine synthetase (EC 6.3.2.8), encoded by 0000000.0.peg.3292 [g705].
- ATP + D-Glutamate + UDP-N-acetylmuramoyl-L-alanine -> ADP + H+ + phosphate + UDP-N-acetylmuramoyl-L-alanyl-D-glutamate in the cytosol. UDP-N-acetylmuramoyl-L-alanyl-D-glutamate synthetase (EC 6.3.2.9), encoded by 0000000.0.peg.3295 [g704].
- meso-2,6-Diaminoheptanedioate + ATP + UDP-N-acetylmuramoyl-L-alanyl-D-glutamate -> ADP + H+ + phosphate + UDP-N-acetylmuramoyl-L-alanyl-D-gamma-glutamyl-meso-2,6-diaminopimelate in the cytosol. UDP-N-acetylmuramoyl-L-alanyl-D-glutamyl-meso-2,6-diaminopimelate synthetase (EC 6.3.2.13), encoded by 0000000.0.peg.3297 [g695].
- D-Alanyl-D-alanine + ATP + UDP-N-acetylmuramoyl-L-alanyl-D-gamma-glutamyl-meso-2,6-diaminopimelate -> ADP + H+ + phosphate + UDP-N-acetylmuramoyl-L-alanyl-D-glutamyl-meso-2,6-diaminopimeloyl-D-alanyl-D-alanine in the cytosol. UDP-N-acetylmuramoyl-L-alanyl-D-glutamyl-meso-2,6-diaminopimeloyl-D-alanyl-D-alanine synthetase (EC 6.3.2.15), encoded by 0000000.0.peg.240 [g719] or 0000000.0.peg.260 [g720].
- Undecaprenyl phosphate + UDP-N-acetylmuramoyl-L-alanyl-D-glutamyl-meso-2,6-diaminopimeloyl-D-alanyl-D-alanine -> Undecaprenyl-diphospho-N-acetylmuramoyl-L-alanyl-D-glutamyl-meso-2,6-diaminopimeloyl-D-alanyl-D-alanine + UMP in the cytosol. phospho-N-acetylmuramoyl-pentapeptide-transferase (meso-2,6-diaminopimelate) (EC 2.7.8.13), encoded by 0000000.0.peg.3296 [g532].
- H2O + Undecaprenyl diphosphate -> H+ + phosphate + Undecaprenyl phosphate in the cytosol. undecaprenyl-diphosphatase (EC 3.6.1.27), encoded by 0000000.0.peg.4523 [g707].
- UDP-D-galactose(2-) -> UDP-D-galacto-1,4-furanose in the cytosol. UDPgalactopyranose mutase (EC 5.4.99.9), encoded by 0000000.0.peg.1236 [g708].